A KEGG organism pathway
Organism: Sinorhizobium meliloti SM11 (Prokaryotes > Bacteria > Alphaproteobacteria > Sinorhizobium)
Derived from the reference map by orthology, which does not show that the pathway is active here.

## Reactions
  L-Glutamate => L-Glutamyl 5-phosphate. ATP + L-Glutamate <=> ADP + L-Glutamyl 5-phosphate (R00239, EC 2.7.2.11). Catalysed by glutamate 5-kinase: proB (SM11_chr3285).
  L-Glutamyl 5-phosphate => L-Glutamate 5-semialdehyde. L-Glutamate 5-semialdehyde + Orthophosphate + NADP+ <=> L-Glutamyl 5-phosphate + NADPH + H+ (R03313, EC 1.2.1.41). Catalysed by glutamate-5-semialdehyde dehydrogenase: proA (SM11_chr3286).

Name of this pathway: Carbapenem biosynthesis - Sinorhizobium meliloti SM11
KEGG pathway smx00332
Class: Metabolism > Biosynthesis of other secondary metabolites

Carbapenems are broad-spectrum beta-lactam antibiotics, which are often considered as the antibiotics of last resort. A naturally occurring carbapenem, thienamycin, was first discovered in Streptomyces cattleya. This diagram shows how a simple carbapenem, carbapenem-3-carboxylate, is synthesized from malonyl-CoA and pyrroline-5-carboxylate. For structurally complex carbapenems, such as thienamycin, olivanic acid, epi-thienamycin and carbapenems of the OA-6129 group, uncertainty remains about the mechanism and timing for the inversion of the C-5 carbapenam bridgehead, the desaturation of the C-2/C-3 bond and the attachment of the C-2 and C-6 side chains.
